Drug metabolism in Streptococcus pneumoniae GA60132
Subsystem of AGORA2 Streptococcus pneumoniae GA60132, a genome-scale metabolic model of Streptococcus pneumoniae GA60132, version 2.01. It holds 5 reactions and 4 genes.

- Chloramphenicol + H+ + NADPH ⇌ H2O + NADP+ + Nitrosochloramphenicol in the cytosol. Chloramphenicol Microbiota nitroreduction, encoded by 1131627.3.594.peg.
- Clonazepam + 3 H+ + 3 NADPH ⇌ 7-Aminoclonazepam + 2 H2O + 3 NADP+ in the cytosol. Clonazepam Microbiota nitroreduction, encoded by 1131627.3.594.peg.
- Gemcitabine + H2O + H+ → 2,2-Difluorodeoxyuridine + Ammonium in the cytosol. Cytidine Deaminase (Gemcitabine), encoded by 1131627.3.812.peg or 1131627.3.835.peg.
- H2O + Lactulose → D-Fructose + D-Galactose in the extracellular space. B-Galactosidase (Lactulose), Extracellular, encoded by 1131627.3.617_8.peg.
- 3 H+ + 3 NADPH + Nitrazepam, Benzalin, Neozepam ⇌ 7-Amino Nitrozepam + 2 H2O + 3 NADP+ in the cytosol. Nitrazepam Microbiota nitroreduction, encoded by 1131627.3.594.peg.

Genes: 1131627.3.594.peg, 1131627.3.812.peg, 1131627.3.835.peg, 1131627.3.617_8.peg